Transport in Lentilactobacillus parabuchneri
Subsystem of Lactobacillus parabuchneri strain FAM21823 (Tjmoutinho/Lactobacillus), a genome-scale metabolic model of Lentilactobacillus parabuchneri. It holds 102 reactions and 101 genes.
The model file names no subsystems; reactions are grouped by the subsystem or pathway that their identifiers have in BiGG, VMH, KEGG or MetaCyc, so a group may be only a fragment of its pathway.

1. hydrogenase (ubiquinone-8: 2 protons) (rxn10118_c), EC 1.18.99.1
   2 H+ [cytosol] + H2 [cytosol] + Ubiquinone-8 [cytosol] -> 2 H+ [extracellular] + Ubiquinol-8 [cytosol]
   Genes: 152331_._17_._peg_._1811

2. L-methionine R-oxide transport via ABC system (rxn05614_c)
   H2O [cytosol] + ATP [cytosol] + L-methionine R-oxide [extracellular] -> ADP [cytosol] + Phosphate [cytosol] + H+ [cytosol] + L-methionine R-oxide [cytosol]
   Genes: (152331_._17_._peg_._1497 or 152331_._17_._peg_._80) and (152331_._17_._peg_._1498 or 152331_._17_._peg_._79)

3. Lead (Pb+2) ABC transporter (rxn10344_c)
   H2O [cytosol] + ATP [cytosol] + Pb [cytosol] -> ADP [cytosol] + Phosphate [cytosol] + H+ [cytosol] + Pb [extracellular]
   Genes: 152331_._17_._peg_._1629 or 152331_._17_._peg_._2622 or 152331_._17_._peg_._817

4. glycine transport in/out via proton symport (rxn05582_c), EC 2.A.3.1.-
   Glycine [extracellular] + H+ [extracellular] <-> Glycine [cytosol] + H+ [cytosol]
   Genes: 152331_._17_._peg_._1031 or 152331_._17_._peg_._2078 or 152331_._17_._peg_._3

5. oligopeptide-transporting ATPase (rxn05542_c), EC 3.6.3.23, 3.A.1.5.-
   H2O [cytosol] + ATP [cytosol] + L-alanylglycine [extracellular] -> ADP [cytosol] + Phosphate [cytosol] + H+ [cytosol] + L-alanylglycine [cytosol]
   Genes: (152331_._17_._peg_._1184 or 152331_._17_._peg_._1606) or (152331_._17_._peg_._1186 or 152331_._17_._peg_._1604) or (152331_._17_._peg_._1183 or 152331_._17_._peg_._1605 or 152331_._17_._peg_._2491) or (152331_._17_._peg_._1187 or 152331_._17_._peg_._1482 or 152331_._17_._peg_._1601 or 152331_._17_._peg_._1602 or 152331_._17_._peg_._2106 or 152331_._17_._peg_._2259 or 152331_._17_._peg_._2490 or 152331_._17_._peg_._397 or 152331_._17_._peg_._420 or 152331_._17_._peg_._726 or 152331_._17_._peg_._769 or 152331_._17_._peg_._794 or 152331_._17_._peg_._861 or 152331_._17_._peg_._868 or 152331_._17_._peg_._897 or 152331_._17_._peg_._924 or 152331_._17_._peg_._958)

6. Dipeptide transport via ABC system (ala-thr) (rxn05545_c), EC 3.A.1.5.-
   H2O [cytosol] + ATP [cytosol] + ala-L-Thr-L [extracellular] -> ADP [cytosol] + Phosphate [cytosol] + H+ [cytosol] + ala-L-Thr-L [cytosol]
   Genes: (152331_._17_._peg_._1184 or 152331_._17_._peg_._1606) or (152331_._17_._peg_._1186 or 152331_._17_._peg_._1604) or (152331_._17_._peg_._1183 or 152331_._17_._peg_._1605 or 152331_._17_._peg_._2491) or (152331_._17_._peg_._1187 or 152331_._17_._peg_._1482 or 152331_._17_._peg_._1601 or 152331_._17_._peg_._1602 or 152331_._17_._peg_._2106 or 152331_._17_._peg_._2259 or 152331_._17_._peg_._2490 or 152331_._17_._peg_._397 or 152331_._17_._peg_._420 or 152331_._17_._peg_._726 or 152331_._17_._peg_._769 or 152331_._17_._peg_._794 or 152331_._17_._peg_._861 or 152331_._17_._peg_._868 or 152331_._17_._peg_._897 or 152331_._17_._peg_._924 or 152331_._17_._peg_._958)

7. Dipeptide transport via ABC system (ala-glu) (rxn05541_c), EC 3.A.1.5.-
   H2O [cytosol] + ATP [cytosol] + ala-L-glu-L [extracellular] -> ADP [cytosol] + Phosphate [cytosol] + H+ [cytosol] + ala-L-glu-L [cytosol]
   Genes: (152331_._17_._peg_._1184 or 152331_._17_._peg_._1606) or (152331_._17_._peg_._1186 or 152331_._17_._peg_._1604) or (152331_._17_._peg_._1183 or 152331_._17_._peg_._1605 or 152331_._17_._peg_._2491) or (152331_._17_._peg_._1187 or 152331_._17_._peg_._1482 or 152331_._17_._peg_._1601 or 152331_._17_._peg_._1602 or 152331_._17_._peg_._2106 or 152331_._17_._peg_._2259 or 152331_._17_._peg_._2490 or 152331_._17_._peg_._397 or 152331_._17_._peg_._420 or 152331_._17_._peg_._726 or 152331_._17_._peg_._769 or 152331_._17_._peg_._794 or 152331_._17_._peg_._861 or 152331_._17_._peg_._868 or 152331_._17_._peg_._897 or 152331_._17_._peg_._924 or 152331_._17_._peg_._958)

8. salicin transport via PEP:Pyr PTS (rxn05647_c)
   Phosphoenolpyruvate [cytosol] + Salicin [extracellular] <-> Pyruvate [cytosol] + Salicin-6P [cytosol]
   Genes: 152331_._17_._peg_._1798

9. D-glucosamine transport via PEP:Pyr PTS (rxn05569_c)
   Phosphoenolpyruvate [cytosol] + GLUM [extracellular] <-> Pyruvate [cytosol] + D-Glucosamine phosphate [cytosol]
   Genes: 152331_._17_._peg_._1798

10. D-fructose transport via PEP:Pyr PTS (rxn05560_c)
   Phosphoenolpyruvate [cytosol] + D-Fructose [extracellular] <-> Pyruvate [cytosol] + D-fructose-1-phosphate [cytosol]
   Genes: 152331_._17_._peg_._1798

11. mannitol transport via PEP:Pyr PTS (rxn05617_c)
   Phosphoenolpyruvate [cytosol] + D-Mannitol [extracellular] <-> Pyruvate [cytosol] + D-mannitol-1-phosphate [cytosol]
   Genes: 152331_._17_._peg_._1798

12. maltose transport via PEP:Pyr PTS (rxn05607_c)
   Phosphoenolpyruvate [cytosol] + Maltose [extracellular] <-> Pyruvate [cytosol] + maltose-6-phosphate [cytosol]
   Genes: 152331_._17_._peg_._1798

13. sucrose transport via PEP:Pyr PTS (rxn05655_c)
   Phosphoenolpyruvate [cytosol] + Sucrose [extracellular] <-> Pyruvate [cytosol] + 6-Phosphosucrose [cytosol]
   Genes: 152331_._17_._peg_._1079 and 152331_._17_._peg_._1079 and 152331_._17_._peg_._1798

14. Galactitol transport via PEP:Pyr PTS (rxn05567_c)
   Phosphoenolpyruvate [cytosol] + Dulcose [extracellular] <-> Pyruvate [cytosol] + Galactitol 1-phosphate [cytosol]
   Genes: 152331_._17_._peg_._1798

15. N-Acetyl-D-glucosamine transport via PEP:Pyr PTS (rxn05485_c)
   Phosphoenolpyruvate [cytosol] + N-Acetyl-D-glucosamine [extracellular] <-> Pyruvate [cytosol] + N-Acetyl-D-glucosamine 6-phosphate [cytosol]
   Genes: 152331_._17_._peg_._1798

16. arbutin transport via PEP:Pyr PTS (rxn05501_c)
   Phosphoenolpyruvate [cytosol] + Ursin [extracellular] <-> Pyruvate [cytosol] + Arbutin-6P [cytosol]
   Genes: 152331_._17_._peg_._1798

17. D-sorbitol transport via PEP:Pyr PTS (rxn10184_c)
   Phosphoenolpyruvate [cytosol] + Sorbitol [extracellular] <-> Pyruvate [cytosol] + Sorbitol 6-phosphate [cytosol]
   Genes: 152331_._17_._peg_._1798

18. D-mannose transport via PEP:Pyr PTS (rxn05610_c)
   Phosphoenolpyruvate [cytosol] + D-Mannose [extracellular] <-> Pyruvate [cytosol] + D-mannose-6-phosphate [cytosol]
   Genes: 152331_._17_._peg_._1948 or (152331_._17_._peg_._1798 and 152331_._17_._peg_._1946 and 152331_._17_._peg_._1946 and 152331_._17_._peg_._1947)

19. D-glucose transport via PEP:Pyr PTS (rxn05226_c)
   D-Glucose [extracellular] + Phosphoenolpyruvate [cytosol] <-> Pyruvate [cytosol] + D-glucose-6-phosphate [cytosol]
   Genes: 152331_._17_._peg_._1798

20. trehalose transport via PEP:Pyr PTS (rxn02005_c)
   Phosphoenolpyruvate [cytosol] + TRHL [extracellular] <-> Pyruvate [cytosol] + Trehalose 6-phosphate [cytosol]
   Genes: 152331_._17_._peg_._1798

21. Cadmium-translocating P-type ATPase (rxn05516_c), EC 3.6.3.3, 3.6.3.46, 3.A.3.-.-
   H2O [cytosol] + ATP [cytosol] + Cd2+ [cytosol] -> ADP [cytosol] + Phosphate [cytosol] + H+ [cytosol] + Cd2+ [extracellular]
   Genes: 152331_._17_._peg_._1629 or 152331_._17_._peg_._2622 or 152331_._17_._peg_._817

22. ATP phosphohydrolase (glycerol-3-phosphate-importing) (rxn05158_c), EC 3.6.3.20, 7.6.2.j
   H2O [cytosol] + ATP [cytosol] + Glycerol-3-phosphate [extracellular] -> ADP [cytosol] + Phosphate [cytosol] + H+ [cytosol] + Glycerol-3-phosphate [cytosol]
   Genes: 152331_._17_._peg_._876 or 152331_._17_._peg_._874 or 152331_._17_._peg_._875

23. H2Ot5 (rxn05319_c)
   H2O [cytosol] -> H2O [extracellular]

24. Na+/glutamate symport (rxn05298_c)
   L-Glutamate [extracellular] + Na+ [extracellular] <-> L-Glutamate [cytosol] + Na+ [cytosol]
   Genes: 152331_._17_._peg_._1230

25. NAD(P) transhydrogenase (rxn10125_c), EC 1.6.1.1
   NADH [cytosol] + NADP [cytosol] + 2 H+ [extracellular] <-> NAD [cytosol] + NADPH [cytosol] + 2 H+ [cytosol]
   Genes: (152331_._17_._peg_._1580 or 152331_._17_._peg_._1581) and 152331_._17_._peg_._1582

26. L-arabinose transport via proton symport (rxn05500_c)
   H+ [extracellular] + L-Arabinose [extracellular] <-> H+ [cytosol] + L-Arabinose [cytosol]
   Genes: 152331_._17_._peg_._1315 or 152331_._17_._peg_._836

27. oligopeptide-transporting ATPase (rxn05539_c), EC 3.6.3.23, 3.A.1.5.-
   H2O [cytosol] + ATP [cytosol] + Cys-Gly [extracellular] -> ADP [cytosol] + Phosphate [cytosol] + H+ [cytosol] + Cys-Gly [cytosol]
   Genes: (152331_._17_._peg_._1184 or 152331_._17_._peg_._1606) or (152331_._17_._peg_._1186 or 152331_._17_._peg_._1604) or (152331_._17_._peg_._1183 or 152331_._17_._peg_._1605 or 152331_._17_._peg_._2491) or (152331_._17_._peg_._1187 or 152331_._17_._peg_._1482 or 152331_._17_._peg_._1601 or 152331_._17_._peg_._1602 or 152331_._17_._peg_._2106 or 152331_._17_._peg_._2259 or 152331_._17_._peg_._2490 or 152331_._17_._peg_._397 or 152331_._17_._peg_._420 or 152331_._17_._peg_._726 or 152331_._17_._peg_._769 or 152331_._17_._peg_._794 or 152331_._17_._peg_._861 or 152331_._17_._peg_._868 or 152331_._17_._peg_._897 or 152331_._17_._peg_._924 or 152331_._17_._peg_._958)

28. D-gluconate transport via proton symport, reversible (rxn05571_c)
   H+ [extracellular] + GLCN [extracellular] <-> H+ [cytosol] + GLCN [cytosol]
   Genes: 152331_._17_._peg_._1769 or 152331_._17_._peg_._935

29. Ammonia transport via diffusion (rxn05466_c)
   NH3 [extracellular] <-> NH3 [cytosol]
   Genes: 152331_._17_._peg_._625

30. arginine/ornithine antiporter (rxn10131_c)
   L-Arginine [extracellular] + Ornithine [cytosol] <-> L-Arginine [cytosol] + Ornithine [extracellular]
   Genes: 152331_._17_._peg_._1552 or 152331_._17_._peg_._520 or 152331_._17_._peg_._899

31. oligopeptide-transporting ATPase (rxn05535_c), EC 3.6.3.23, 3.A.1.5.-
   H2O [cytosol] + ATP [cytosol] + Gly-Met [extracellular] -> ADP [cytosol] + Phosphate [cytosol] + H+ [cytosol] + Gly-Met [cytosol]
   Genes: (152331_._17_._peg_._1184 or 152331_._17_._peg_._1606) or (152331_._17_._peg_._1186 or 152331_._17_._peg_._1604) or (152331_._17_._peg_._1183 or 152331_._17_._peg_._1605 or 152331_._17_._peg_._2491) or (152331_._17_._peg_._1187 or 152331_._17_._peg_._1482 or 152331_._17_._peg_._1601 or 152331_._17_._peg_._1602 or 152331_._17_._peg_._2106 or 152331_._17_._peg_._2259 or 152331_._17_._peg_._2490 or 152331_._17_._peg_._397 or 152331_._17_._peg_._420 or 152331_._17_._peg_._726 or 152331_._17_._peg_._769 or 152331_._17_._peg_._794 or 152331_._17_._peg_._861 or 152331_._17_._peg_._868 or 152331_._17_._peg_._897 or 152331_._17_._peg_._924 or 152331_._17_._peg_._958)

32. phosphate-transporting ATPase (rxn05145_c), EC 3.6.3.27, 3.A.1.7.-, 7.3.2.1
   H2O [cytosol] + ATP [cytosol] + Phosphate [extracellular] <-> ADP [cytosol] + 2 Phosphate [cytosol] + H+ [cytosol]
   Genes: (152331_._17_._peg_._1070 or 152331_._17_._peg_._1305 or 152331_._17_._peg_._2013) and (152331_._17_._peg_._1071 or 152331_._17_._peg_._2014) and (152331_._17_._peg_._1072 or 152331_._17_._peg_._2015) and (152331_._17_._peg_._1073 or 152331_._17_._peg_._1074 or 152331_._17_._peg_._2016 or 152331_._17_._peg_._2017)

33. nonpolar-amino-acid-transporting ATPase (rxn05219_c), EC 3.6.3.22
   H2O [cytosol] + ATP [cytosol] + L-Methionine [extracellular] -> ADP [cytosol] + Phosphate [cytosol] + L-Methionine [cytosol] + H+ [cytosol]
   Genes: (152331_._17_._peg_._1497 or 152331_._17_._peg_._80) and (152331_._17_._peg_._1498 or 152331_._17_._peg_._79)

34. cytochrome oxidase bo3 (ubiquinol-8: 2.5 protons) (rxn10113_c)
   0.5 O2 [cytosol] + 2.5 H+ [cytosol] + Ubiquinol-8 [cytosol] -> H2O [cytosol] + 2.5 H+ [extracellular] + Ubiquinone-8 [cytosol]
   Genes: 152331_._17_._peg_._1811 and 152331_._17_._peg_._1812

35. zinc transport via ABC system (rxn05150_c), EC 3.A.1.15.-, 7.2.2.s
   H2O [cytosol] + ATP [cytosol] + Zn2+ [extracellular] -> ADP [cytosol] + Phosphate [cytosol] + Zn2+ [cytosol] + H+ [cytosol]
   Genes: 152331_._17_._peg_._1831

36. oligopeptide-transporting ATPase (rxn05533_c), EC 3.6.3.23, 3.A.1.5.-
   H2O [cytosol] + ATP [cytosol] + ala-L-asp-L [extracellular] -> ADP [cytosol] + Phosphate [cytosol] + H+ [cytosol] + ala-L-asp-L [cytosol]
   Genes: (152331_._17_._peg_._1184 or 152331_._17_._peg_._1606) or (152331_._17_._peg_._1186 or 152331_._17_._peg_._1604) or (152331_._17_._peg_._1183 or 152331_._17_._peg_._1605 or 152331_._17_._peg_._2491) or (152331_._17_._peg_._1187 or 152331_._17_._peg_._1482 or 152331_._17_._peg_._1601 or 152331_._17_._peg_._1602 or 152331_._17_._peg_._2106 or 152331_._17_._peg_._2259 or 152331_._17_._peg_._2490 or 152331_._17_._peg_._397 or 152331_._17_._peg_._420 or 152331_._17_._peg_._726 or 152331_._17_._peg_._769 or 152331_._17_._peg_._794 or 152331_._17_._peg_._861 or 152331_._17_._peg_._868 or 152331_._17_._peg_._897 or 152331_._17_._peg_._924 or 152331_._17_._peg_._958)

37. 2-dehydro-3-deoxy-D-gluconate transport via proton symport, reversible (rxn05681_c)
   H+ [extracellular] + 2-keto-3-deoxygluconate [extracellular] <-> H+ [cytosol] + 2-keto-3-deoxygluconate [cytosol]
   Genes: 152331_._17_._peg_._928

38. Gly-Phe ABC transporters (rxn12850_c), EC 3.A.1.5.-
   H2O [cytosol] + ATP [cytosol] + Gly-Phe [extracellular] -> ADP [cytosol] + Phosphate [cytosol] + H+ [cytosol] + Gly-Phe [cytosol]
   Genes: (152331_._17_._peg_._1184 or 152331_._17_._peg_._1606) or (152331_._17_._peg_._1186 or 152331_._17_._peg_._1604) or (152331_._17_._peg_._1183 or 152331_._17_._peg_._1605 or 152331_._17_._peg_._2491) or (152331_._17_._peg_._1187 or 152331_._17_._peg_._1482 or 152331_._17_._peg_._1601 or 152331_._17_._peg_._1602 or 152331_._17_._peg_._2106 or 152331_._17_._peg_._2259 or 152331_._17_._peg_._2490 or 152331_._17_._peg_._397 or 152331_._17_._peg_._420 or 152331_._17_._peg_._726 or 152331_._17_._peg_._769 or 152331_._17_._peg_._794 or 152331_._17_._peg_._861 or 152331_._17_._peg_._868 or 152331_._17_._peg_._897 or 152331_._17_._peg_._924 or 152331_._17_._peg_._958)

39. D-serine transport via proton symport (rxn05649_c), EC 2.A.3.1.-
   H+ [extracellular] + D-Serine [extracellular] <-> H+ [cytosol] + D-Serine [cytosol]
   Genes: 152331_._17_._peg_._1031 or 152331_._17_._peg_._2078 or 152331_._17_._peg_._3

40. SERt2 (rxn05307_c), EC 2.A.42.-.-
   L-Serine [extracellular] + H+ [extracellular] <-> L-Serine [cytosol] + H+ [cytosol]
   Genes: 152331_._17_._peg_._1031 or 152331_._17_._peg_._2078 or 152331_._17_._peg_._3

41. D-xylose transport in via proton symport (rxn05671_c)
   H+ [extracellular] + Xylose [extracellular] <-> H+ [cytosol] + Xylose [cytosol]
   Genes: (152331_._17_._peg_._1315 or 152331_._17_._peg_._836) or (152331_._17_._peg_._1571 or 152331_._17_._peg_._589)

42. D-methionine transport via ABC system (rxn05183_c), EC 7.4.2.j
   H2O [cytosol] + ATP [cytosol] + D-Methionine [extracellular] -> ADP [cytosol] + Phosphate [cytosol] + H+ [cytosol] + D-Methionine [cytosol]
   Genes: (152331_._17_._peg_._1497 or 152331_._17_._peg_._80) and (152331_._17_._peg_._1498 or 152331_._17_._peg_._79)

43. Butyro-betaine ABC transport (rxn05193_c)
   H2O [cytosol] + ATP [cytosol] + Butyro-betaine [extracellular] -> ADP [cytosol] + Phosphate [cytosol] + H+ [cytosol] + Butyro-betaine [cytosol]
   Genes: (152331_._17_._peg_._1413 or 152331_._17_._peg_._1745) and (152331_._17_._peg_._1413 or 152331_._17_._peg_._1746) and 152331_._17_._peg_._1744

44. Gly-Cys ABC transporters (rxn12848_c), EC 3.A.1.5.-
   H2O [cytosol] + ATP [cytosol] + Gly-Cys [extracellular] -> ADP [cytosol] + Phosphate [cytosol] + H+ [cytosol] + Gly-Cys [cytosol]
   Genes: (152331_._17_._peg_._1184 or 152331_._17_._peg_._1606) or (152331_._17_._peg_._1186 or 152331_._17_._peg_._1604) or (152331_._17_._peg_._1183 or 152331_._17_._peg_._1605 or 152331_._17_._peg_._2491) or (152331_._17_._peg_._1187 or 152331_._17_._peg_._1482 or 152331_._17_._peg_._1601 or 152331_._17_._peg_._1602 or 152331_._17_._peg_._2106 or 152331_._17_._peg_._2259 or 152331_._17_._peg_._2490 or 152331_._17_._peg_._397 or 152331_._17_._peg_._420 or 152331_._17_._peg_._726 or 152331_._17_._peg_._769 or 152331_._17_._peg_._794 or 152331_._17_._peg_._861 or 152331_._17_._peg_._868 or 152331_._17_._peg_._897 or 152331_._17_._peg_._924 or 152331_._17_._peg_._958)

45. Xanthine ion-coupled transport (rxn05202_c), EC 2.A.40.-.-
   H+ [extracellular] + XAN [extracellular] <-> H+ [cytosol] + XAN [cytosol]
   Genes: 152331_._17_._peg_._367 or 152331_._17_._peg_._529

46. oligopeptide-transporting ATPase (rxn05547_c), EC 3.6.3.23, 3.A.1.5.-
   H2O [cytosol] + ATP [cytosol] + Gly-Gln [extracellular] -> ADP [cytosol] + Phosphate [cytosol] + H+ [cytosol] + Gly-Gln [cytosol]
   Genes: (152331_._17_._peg_._1184 or 152331_._17_._peg_._1606) or (152331_._17_._peg_._1186 or 152331_._17_._peg_._1604) or (152331_._17_._peg_._1183 or 152331_._17_._peg_._1605 or 152331_._17_._peg_._2491) or (152331_._17_._peg_._1187 or 152331_._17_._peg_._1482 or 152331_._17_._peg_._1601 or 152331_._17_._peg_._1602 or 152331_._17_._peg_._2106 or 152331_._17_._peg_._2259 or 152331_._17_._peg_._2490 or 152331_._17_._peg_._397 or 152331_._17_._peg_._420 or 152331_._17_._peg_._726 or 152331_._17_._peg_._769 or 152331_._17_._peg_._794 or 152331_._17_._peg_._861 or 152331_._17_._peg_._868 or 152331_._17_._peg_._897 or 152331_._17_._peg_._924 or 152331_._17_._peg_._958)

47. allantoin transport in via proton symport (rxn05682_c)
   H+ [extracellular] + Allantoin [extracellular] <-> H+ [cytosol] + Allantoin [cytosol]
   Genes: 152331_._17_._peg_._1347 or 152331_._17_._peg_._652

48. riboflavin transport in via proton symport (rxn05645_c)
   H+ [extracellular] + Riboflavin [extracellular] <-> H+ [cytosol] + Riboflavin [cytosol]
   Genes: 152331_._17_._peg_._2389

49. D-alanine transport via proton symport (rxn05494_c), EC 2.A.3.1.-
   H+ [extracellular] + D-Alanine [extracellular] <-> H+ [cytosol] + D-Alanine [cytosol]
   Genes: (152331_._17_._peg_._1031 or 152331_._17_._peg_._2078 or 152331_._17_._peg_._3) or (152331_._17_._peg_._1031 or 152331_._17_._peg_._2078 or 152331_._17_._peg_._3)

50. D-galactose transport in via proton symport (rxn05566_c)
   H+ [extracellular] + Galactose [extracellular] <-> H+ [cytosol] + Galactose [cytosol]
   Genes: (152331_._17_._peg_._1315 or 152331_._17_._peg_._836) or 152331_._17_._peg_._953

51. cytosine transport in via proton symport (rxn05527_c)
   H+ [extracellular] + Cytosine [extracellular] <-> H+ [cytosol] + Cytosine [cytosol]
   Genes: 152331_._17_._peg_._1347 or 152331_._17_._peg_._652

52. Thiamine transporter (rxn09657_c)
   H+ [extracellular] + Thiamin [extracellular] <-> H+ [cytosol] + Thiamin [cytosol]
   Genes: 152331_._17_._peg_._1347 or 152331_._17_._peg_._652

53. L-lysine reversible transport via proton symport (rxn09674_c)
   L-Lysine [extracellular] + H+ [extracellular] <-> L-Lysine [cytosol] + H+ [cytosol]
   Genes: 152331_._17_._peg_._1685

54. Glycine betaine transport via ABC system (rxn05181_c), EC 3.A.1.12.-
   H2O [cytosol] + ATP [cytosol] + BET [extracellular] -> ADP [cytosol] + Phosphate [cytosol] + H+ [cytosol] + BET [cytosol]
   Genes: ((152331_._17_._peg_._1413 or 152331_._17_._peg_._1745) and (152331_._17_._peg_._1413 or 152331_._17_._peg_._1746) and 152331_._17_._peg_._1744) or 152331_._17_._peg_._1744

55. Gly-Try ABC transporters (rxn12851_c), EC 3.A.1.5.-
   H2O [cytosol] + ATP [cytosol] + Gly-Tyr [extracellular] -> ADP [cytosol] + Phosphate [cytosol] + H+ [cytosol] + Gly-Tyr [cytosol]
   Genes: (152331_._17_._peg_._1184 or 152331_._17_._peg_._1606) or (152331_._17_._peg_._1186 or 152331_._17_._peg_._1604) or (152331_._17_._peg_._1183 or 152331_._17_._peg_._1605 or 152331_._17_._peg_._2491) or (152331_._17_._peg_._1187 or 152331_._17_._peg_._1482 or 152331_._17_._peg_._1601 or 152331_._17_._peg_._1602 or 152331_._17_._peg_._2106 or 152331_._17_._peg_._2259 or 152331_._17_._peg_._2490 or 152331_._17_._peg_._397 or 152331_._17_._peg_._420 or 152331_._17_._peg_._726 or 152331_._17_._peg_._769 or 152331_._17_._peg_._794 or 152331_._17_._peg_._861 or 152331_._17_._peg_._868 or 152331_._17_._peg_._897 or 152331_._17_._peg_._924 or 152331_._17_._peg_._958)

56. ATP phosphohydrolase (ferric-ion-transporting) (rxn05195_c), EC 3.6.3.30, 7.2.2.e
   H2O [cytosol] + ATP [cytosol] + fe3 [extracellular] -> ADP [cytosol] + Phosphate [cytosol] + H+ [cytosol] + fe3 [cytosol]

57. Proton sodium antiport (rxn05209_c)
   H+ [cytosol] + Na+ [extracellular] <-> H+ [extracellular] + Na+ [cytosol]
   Genes: (152331_._17_._peg_._1088 or 152331_._17_._peg_._1584) or (152331_._17_._peg_._2054 or 152331_._17_._peg_._2232) or (152331_._17_._peg_._2054 or 152331_._17_._peg_._2232)

58. manganese transport in via proton symport (rxn05618_c), EC 2.A.55.-.-
   Mn2+ [extracellular] + H+ [extracellular] -> Mn2+ [cytosol] + H+ [cytosol]
   Genes: 152331_._17_._peg_._365 or 152331_._17_._peg_._634 or 152331_._17_._peg_._845 or 152331_._17_._peg_._864

59. cobalt transport in/out via permease (no H+) (rxn10474_c)
   Co2+ [cytosol] <-> Co2+ [extracellular]
   Genes: 152331_._17_._peg_._2079 or 152331_._17_._peg_._2598 or 152331_._17_._peg_._364

60. arsenobetaine transport in via ABC system (rxn05504_c)
   H2O [cytosol] + ATP [cytosol] + ARSENOBETAINE [extracellular] -> ADP [cytosol] + Phosphate [cytosol] + H+ [cytosol] + ARSENOBETAINE [cytosol]
   Genes: (152331_._17_._peg_._1413 or 152331_._17_._peg_._1745) and (152331_._17_._peg_._1413 or 152331_._17_._peg_._1746) and 152331_._17_._peg_._1744

61. L-methionine S-oxide transport via ABC system (rxn05613_c)
   H2O [cytosol] + ATP [cytosol] + L-Methionine S-oxide [extracellular] -> ADP [cytosol] + Phosphate [cytosol] + H+ [cytosol] + L-Methionine S-oxide [cytosol]
   Genes: (152331_._17_._peg_._1497 or 152331_._17_._peg_._80) and (152331_._17_._peg_._1498 or 152331_._17_._peg_._79)

62. Transport of a-ketoglutarate, extracellular (rxn05493_c), EC 2.A.1.6.-
   2-Oxoglutarate [extracellular] + H+ [extracellular] <-> 2-Oxoglutarate [cytosol] + H+ [cytosol]
   Genes: 152331_._17_._peg_._839

63. Mercury (Hg+2) ABC transporter (rxn10343_c)
   H2O [cytosol] + ATP [cytosol] + Hg2+ [cytosol] -> ADP [cytosol] + Phosphate [cytosol] + H+ [cytosol] + Hg2+ [extracellular]
   Genes: 152331_._17_._peg_._1629 or 152331_._17_._peg_._2622 or 152331_._17_._peg_._817

64. oligopeptide-transporting ATPase (rxn05544_c), EC 3.6.3.23, 3.A.1.5.-
   H2O [cytosol] + ATP [cytosol] + Ala-Leu [extracellular] -> ADP [cytosol] + Phosphate [cytosol] + H+ [cytosol] + Ala-Leu [cytosol]
   Genes: (152331_._17_._peg_._1184 or 152331_._17_._peg_._1606) or (152331_._17_._peg_._1186 or 152331_._17_._peg_._1604) or (152331_._17_._peg_._1183 or 152331_._17_._peg_._1605 or 152331_._17_._peg_._2491) or (152331_._17_._peg_._1187 or 152331_._17_._peg_._1482 or 152331_._17_._peg_._1601 or 152331_._17_._peg_._1602 or 152331_._17_._peg_._2106 or 152331_._17_._peg_._2259 or 152331_._17_._peg_._2490 or 152331_._17_._peg_._397 or 152331_._17_._peg_._420 or 152331_._17_._peg_._726 or 152331_._17_._peg_._769 or 152331_._17_._peg_._794 or 152331_._17_._peg_._861 or 152331_._17_._peg_._868 or 152331_._17_._peg_._897 or 152331_._17_._peg_._924 or 152331_._17_._peg_._958)

65. oligopeptide-transporting ATPase (rxn05537_c), EC 3.6.3.23
   H2O [cytosol] + ATP [cytosol] + gly-asp-L [extracellular] -> ADP [cytosol] + Phosphate [cytosol] + H+ [cytosol] + gly-asp-L [cytosol]
   Genes: (152331_._17_._peg_._1184 or 152331_._17_._peg_._1606) or (152331_._17_._peg_._1186 or 152331_._17_._peg_._1604) or (152331_._17_._peg_._1183 or 152331_._17_._peg_._1605 or 152331_._17_._peg_._2491) or (152331_._17_._peg_._1187 or 152331_._17_._peg_._1482 or 152331_._17_._peg_._1601 or 152331_._17_._peg_._1602 or 152331_._17_._peg_._2106 or 152331_._17_._peg_._2259 or 152331_._17_._peg_._2490 or 152331_._17_._peg_._397 or 152331_._17_._peg_._420 or 152331_._17_._peg_._726 or 152331_._17_._peg_._769 or 152331_._17_._peg_._794 or 152331_._17_._peg_._861 or 152331_._17_._peg_._868 or 152331_._17_._peg_._897 or 152331_._17_._peg_._924 or 152331_._17_._peg_._958)

66. cytochrome oxidase bd (menaquinol-8: 2 protons) (rxn10806_c)
   0.5 O2 [cytosol] + 2 H+ [cytosol] + Menaquinol 8 [cytosol] -> H2O [cytosol] + 2 H+ [extracellular] + Menaquinone 8 [cytosol]
   Genes: 152331_._17_._peg_._1811 or 152331_._17_._peg_._1812

67. Hypoxanthine ion-coupled transport (rxn05201_c)
   H+ [extracellular] + HYXN [extracellular] <-> H+ [cytosol] + HYXN [cytosol]
   Genes: 152331_._17_._peg_._1216

68. Crotono-betaine ABC transport (rxn05192_c)
   H2O [cytosol] + ATP [cytosol] + crotonobetaine [extracellular] -> ADP [cytosol] + Phosphate [cytosol] + H+ [cytosol] + crotonobetaine [cytosol]
   Genes: (152331_._17_._peg_._1413 or 152331_._17_._peg_._1745) and (152331_._17_._peg_._1413 or 152331_._17_._peg_._1746) and 152331_._17_._peg_._1744

69. Dipeptide transport via ABC system (gly-pro-L) (rxn05538_c), EC 3.A.1.5.-
   H2O [cytosol] + ATP [cytosol] + gly-pro-L [extracellular] -> ADP [cytosol] + Phosphate [cytosol] + H+ [cytosol] + gly-pro-L [cytosol]
   Genes: (152331_._17_._peg_._1184 or 152331_._17_._peg_._1606) or (152331_._17_._peg_._1186 or 152331_._17_._peg_._1604) or (152331_._17_._peg_._1183 or 152331_._17_._peg_._1605 or 152331_._17_._peg_._2491) or (152331_._17_._peg_._1187 or 152331_._17_._peg_._1482 or 152331_._17_._peg_._1601 or 152331_._17_._peg_._1602 or 152331_._17_._peg_._2106 or 152331_._17_._peg_._2259 or 152331_._17_._peg_._2490 or 152331_._17_._peg_._397 or 152331_._17_._peg_._420 or 152331_._17_._peg_._726 or 152331_._17_._peg_._769 or 152331_._17_._peg_._794 or 152331_._17_._peg_._861 or 152331_._17_._peg_._868 or 152331_._17_._peg_._897 or 152331_._17_._peg_._924 or 152331_._17_._peg_._958)

70. Gly-Leu ABC transporters (rxn12849_c), EC 3.A.1.5.-
   H2O [cytosol] + ATP [cytosol] + Gly-Leu [extracellular] -> ADP [cytosol] + Phosphate [cytosol] + H+ [cytosol] + Gly-Leu [cytosol]
   Genes: (152331_._17_._peg_._1184 or 152331_._17_._peg_._1606) or (152331_._17_._peg_._1186 or 152331_._17_._peg_._1604) or (152331_._17_._peg_._1183 or 152331_._17_._peg_._1605 or 152331_._17_._peg_._2491) or (152331_._17_._peg_._1187 or 152331_._17_._peg_._1482 or 152331_._17_._peg_._1601 or 152331_._17_._peg_._1602 or 152331_._17_._peg_._2106 or 152331_._17_._peg_._2259 or 152331_._17_._peg_._2490 or 152331_._17_._peg_._397 or 152331_._17_._peg_._420 or 152331_._17_._peg_._726 or 152331_._17_._peg_._769 or 152331_._17_._peg_._794 or 152331_._17_._peg_._861 or 152331_._17_._peg_._868 or 152331_._17_._peg_._897 or 152331_._17_._peg_._924 or 152331_._17_._peg_._958)

71. Biotin ABC transporter (rxn05223_c)
   H2O [cytosol] + ATP [cytosol] + BIOT [extracellular] -> ADP [cytosol] + Phosphate [cytosol] + H+ [cytosol] + BIOT [cytosol]
   Genes: 152331_._17_._peg_._1766

72. O2 transport via diffusion (rxn05468_c)
   O2 [extracellular] <-> O2 [cytosol]

73. Dipeptide transport via ABC system (gly-glu) (rxn05534_c)
   H2O [cytosol] + ATP [cytosol] + gly-glu-L [extracellular] -> ADP [cytosol] + Phosphate [cytosol] + H+ [cytosol] + gly-glu-L [cytosol]
   Genes: (152331_._17_._peg_._1184 or 152331_._17_._peg_._1606) or (152331_._17_._peg_._1186 or 152331_._17_._peg_._1604) or (152331_._17_._peg_._1183 or 152331_._17_._peg_._1605 or 152331_._17_._peg_._2491) or (152331_._17_._peg_._1187 or 152331_._17_._peg_._1482 or 152331_._17_._peg_._1601 or 152331_._17_._peg_._1602 or 152331_._17_._peg_._2106 or 152331_._17_._peg_._2259 or 152331_._17_._peg_._2490 or 152331_._17_._peg_._397 or 152331_._17_._peg_._420 or 152331_._17_._peg_._726 or 152331_._17_._peg_._769 or 152331_._17_._peg_._794 or 152331_._17_._peg_._861 or 152331_._17_._peg_._868 or 152331_._17_._peg_._897 or 152331_._17_._peg_._924 or 152331_._17_._peg_._958)

74. oligopeptide-transporting ATPase (rxn05540_c), EC 3.6.3.23, 3.A.1.5.-
   H2O [cytosol] + ATP [cytosol] + Ala-Gln [extracellular] -> ADP [cytosol] + Phosphate [cytosol] + H+ [cytosol] + Ala-Gln [cytosol]
   Genes: (152331_._17_._peg_._1184 or 152331_._17_._peg_._1606) or (152331_._17_._peg_._1186 or 152331_._17_._peg_._1604) or (152331_._17_._peg_._1183 or 152331_._17_._peg_._1605 or 152331_._17_._peg_._2491) or (152331_._17_._peg_._1187 or 152331_._17_._peg_._1482 or 152331_._17_._peg_._1601 or 152331_._17_._peg_._1602 or 152331_._17_._peg_._2106 or 152331_._17_._peg_._2259 or 152331_._17_._peg_._2490 or 152331_._17_._peg_._397 or 152331_._17_._peg_._420 or 152331_._17_._peg_._726 or 152331_._17_._peg_._769 or 152331_._17_._peg_._794 or 152331_._17_._peg_._861 or 152331_._17_._peg_._868 or 152331_._17_._peg_._897 or 152331_._17_._peg_._924 or 152331_._17_._peg_._958)

75. Uracil permease (rxn05197_c), EC 2.A.40.-.-
   H+ [extracellular] + Uracil [extracellular] <-> H+ [cytosol] + Uracil [cytosol]
   Genes: (152331_._17_._peg_._1347 or 152331_._17_._peg_._652) or 152331_._17_._peg_._1544

76. ATP phosphohydrolase (polar-amino-acid-importing) (rxn05155_c), EC 3.6.3.21, 7.4.2.1
   H2O [cytosol] + ATP [cytosol] + L-Glutamine [extracellular] -> ADP [cytosol] + Phosphate [cytosol] + L-Glutamine [cytosol] + H+ [cytosol]
   Genes: 152331_._17_._peg_._1591

77. Dipeptide transport via ABC system (met-ala) (rxn05536_c), EC 3.A.1.5.-
   H2O [cytosol] + ATP [cytosol] + met-L-ala-L [extracellular] -> ADP [cytosol] + Phosphate [cytosol] + H+ [cytosol] + met-L-ala-L [cytosol]
   Genes: (152331_._17_._peg_._1184 or 152331_._17_._peg_._1606) or (152331_._17_._peg_._1186 or 152331_._17_._peg_._1604) or (152331_._17_._peg_._1183 or 152331_._17_._peg_._1605 or 152331_._17_._peg_._2491) or (152331_._17_._peg_._1187 or 152331_._17_._peg_._1482 or 152331_._17_._peg_._1601 or 152331_._17_._peg_._1602 or 152331_._17_._peg_._2106 or 152331_._17_._peg_._2259 or 152331_._17_._peg_._2490 or 152331_._17_._peg_._397 or 152331_._17_._peg_._420 or 152331_._17_._peg_._726 or 152331_._17_._peg_._769 or 152331_._17_._peg_._794 or 152331_._17_._peg_._861 or 152331_._17_._peg_._868 or 152331_._17_._peg_._897 or 152331_._17_._peg_._924 or 152331_._17_._peg_._958)

78. Dipeptide transport via ABC system (gly-asn) (rxn05546_c), EC 3.A.1.5.-
   H2O [cytosol] + ATP [cytosol] + gly-asn-L [extracellular] -> ADP [cytosol] + Phosphate [cytosol] + H+ [cytosol] + gly-asn-L [cytosol]
   Genes: (152331_._17_._peg_._1184 or 152331_._17_._peg_._1606) or (152331_._17_._peg_._1186 or 152331_._17_._peg_._1604) or (152331_._17_._peg_._1183 or 152331_._17_._peg_._1605 or 152331_._17_._peg_._2491) or (152331_._17_._peg_._1187 or 152331_._17_._peg_._1482 or 152331_._17_._peg_._1601 or 152331_._17_._peg_._1602 or 152331_._17_._peg_._2106 or 152331_._17_._peg_._2259 or 152331_._17_._peg_._2490 or 152331_._17_._peg_._397 or 152331_._17_._peg_._420 or 152331_._17_._peg_._726 or 152331_._17_._peg_._769 or 152331_._17_._peg_._794 or 152331_._17_._peg_._861 or 152331_._17_._peg_._868 or 152331_._17_._peg_._897 or 152331_._17_._peg_._924 or 152331_._17_._peg_._958)

79. Potassium uptake (rxn05206_c), EC 1.A.1.-.-
   K+ [extracellular] <-> K+ [cytosol]
   Genes: 152331_._17_._peg_._16

80. oligopeptide-transporting ATPase (rxn05543_c), EC 3.6.3.23, 3.A.1.5.-
   H2O [cytosol] + ATP [cytosol] + Ala-His [extracellular] -> ADP [cytosol] + Phosphate [cytosol] + H+ [cytosol] + Ala-His [cytosol]
   Genes: (152331_._17_._peg_._1184 or 152331_._17_._peg_._1606) or (152331_._17_._peg_._1186 or 152331_._17_._peg_._1604) or (152331_._17_._peg_._1183 or 152331_._17_._peg_._1605 or 152331_._17_._peg_._2491) or (152331_._17_._peg_._1187 or 152331_._17_._peg_._1482 or 152331_._17_._peg_._1601 or 152331_._17_._peg_._1602 or 152331_._17_._peg_._2106 or 152331_._17_._peg_._2259 or 152331_._17_._peg_._2490 or 152331_._17_._peg_._397 or 152331_._17_._peg_._420 or 152331_._17_._peg_._726 or 152331_._17_._peg_._769 or 152331_._17_._peg_._794 or 152331_._17_._peg_._861 or 152331_._17_._peg_._868 or 152331_._17_._peg_._897 or 152331_._17_._peg_._924 or 152331_._17_._peg_._958)

81. thiamine transport via ABC system (rxn05177_c), EC 7.6.2.p
   H2O [cytosol] + ATP [cytosol] + Thiamin [extracellular] -> ADP [cytosol] + Phosphate [cytosol] + H+ [cytosol] + Thiamin [cytosol]
   Genes: 152331_._17_._peg_._1455 and 152331_._17_._peg_._1456

82. CO2 transporter via diffusion (rxn05467_c)
   CO2 [extracellular] <-> CO2 [cytosol]

83. 4-Hydroxybenzoate transport via proton symport (rxn12549_c)
   H+ [extracellular] + 4-Hydroxybenzoate [extracellular] -> H+ [cytosol] + 4-Hydroxybenzoate [cytosol]

84. Dinucleoside transport (dGTP) (rxn12648_c)
   dGTP [extracellular] -> dGTP [cytosol]

85. Menaquinone transport (rxn12664_c)
   Menaquinone 7 [extracellular] -> Menaquinone 7 [cytosol]

86. sulfate transport in via proton symport (rxn05651_c), EC 2.A.53.-.-
   Sulfate [extracellular] + H+ [extracellular] -> Sulfate [cytosol] + H+ [cytosol]

87. L-tryptophan transport in via proton symport (rxn05663_c), EC 2.A.3.1.-
   L-Tryptophan [extracellular] + H+ [extracellular] -> L-Tryptophan [cytosol] + H+ [cytosol]

88. Octadecanoate transport via proton symport (rxn10161_c)
   H+ [extracellular] + ocdca [extracellular] -> H+ [cytosol] + ocdca [cytosol]

89. Branched chain amino acid:H+ symporter (Isoleucine) (rxn05244_c)
   H+ [extracellular] + L-Isoleucine [extracellular] -> H+ [cytosol] + L-Isoleucine [cytosol]

90. Pantothenate sodium symporter (rxn10180_c)
   PAN [extracellular] + Na+ [extracellular] -> PAN [cytosol] + Na+ [cytosol]

91. NADH dehydrogenase (demethylmenaquinone-8 & 2.8 protons) (rxn10124_c), EC 1.6.5.3
   NAD [cytosol] + 2.8 H+ [extracellular] + 2-Demethylmenaquinol 8 [cytosol] -> NADH [cytosol] + 3.8 H+ [cytosol] + 2-Demethylmenaquinone 8 [cytosol]

92. NMN permease (rxn10181_c)
   Nicotinamide ribonucleotide [extracellular] -> Nicotinamide ribonucleotide [cytosol]

93. spermidine transport via ABC system (rxn05175_c), EC 3.6.3.31
   H2O [cytosol] + ATP [cytosol] + Spermidine [extracellular] -> ADP [cytosol] + Phosphate [cytosol] + H+ [cytosol] + Spermidine [cytosol]

94. calcium transport in/out via proton antiporter (rxn05514_c), EC 2.A.19.-.-
   Ca2+ [extracellular] + H+ [cytosol] -> Ca2+ [cytosol] + H+ [extracellular]

95. Heme transport via ABC system (rxn05148_c)
   H2O [cytosol] + ATP [cytosol] + Heme [extracellular] -> ADP [cytosol] + Phosphate [cytosol] + Heme [cytosol] + H+ [cytosol]

96. folate transport via proton simport (rxn05255_c)
   H+ [extracellular] + Folate [extracellular] -> H+ [cytosol] + Folate [cytosol]

97. L-valine transport in via proton symport (rxn05669_c)
   H+ [extracellular] + L-Valine [extracellular] -> H+ [cytosol] + L-Valine [cytosol]

98. chlorideion transport out via diffusion (rxn10473_c)
   Cl- [extracellular] -> Cl- [cytosol]

99. Copper transport via ABC system (rxn10481_c)
   H2O [cytosol] + ATP [cytosol] + Cu2+ [extracellular] -> ADP [cytosol] + Phosphate [cytosol] + Cu2+ [cytosol] + H+ [cytosol]
   Genes: 152331_._17_._peg_._1629 or 152331_._17_._peg_._2622 or 152331_._17_._peg_._817

100. Copper-transporting ATPase (rxn05528_c), EC 3.6.3.-, 3.6.3.4, 3.A.3.-.-
   H2O [cytosol] + ATP [cytosol] + Cu2+ [cytosol] -> ADP [cytosol] + Phosphate [cytosol] + Cu2+ [extracellular] + H+ [cytosol]
   Genes: 152331_._17_._peg_._1629 or 152331_._17_._peg_._2622 or 152331_._17_._peg_._817

101. Mg2+-importing ATPase (rxn10571_c), EC 3.6.3.2, 7.2.2.m
   H2O [cytosol] + ATP [cytosol] + Mg [extracellular] -> ADP [cytosol] + Phosphate [cytosol] + H+ [cytosol] + Mg [cytosol]

102. magnesium transport in/out via permease (no H+) (rxn05616_c), EC 1.A.35.-.-
   Mg [cytosol] <-> Mg [extracellular]
   Genes: 152331_._17_._peg_._2079 or 152331_._17_._peg_._2598 or 152331_._17_._peg_._364